Escherichia coli serotype O:85/Salmonella enterica serotype O:17 O antigen biosynthesis in Stanieria cyanosphaera
Subsystem of Stanieria-Cyanosphaera (paromita98/RECONSTRUCTION-OF-GENOME-SCALE-METABOLIC-MODEL), a genome-scale metabolic model of Stanieria cyanosphaera. It holds 3 reactions and 1 gene.

1. UDP-N-acetyl-D-glucosamine 2-epimerase, EC 5.1.3.14
   H2O + UDP-N-acetylglucosamine -> UDP + N-Acetyl-D-mannosamine  (cytosol)
   Genes: NC_019748_1_3151327_3152409

2. UDP-N-acetyl-D-glucosamine 2-epimerase, EC 5.1.3.14
   UDP-N-acetylglucosamine <-> UDP-N-acetyl-D-mannosamine  (cytosol)
   Genes: NC_019748_1_3151327_3152409

3. N-acetyl-D-mannosamine N-acetylmannosaminohydrolase, EC 5.1.3.14
   H2O + UDP-N-acetyl-D-mannosamine -> UDP + N-Acetyl-D-mannosamine  (cytosol)
   Genes: NC_019748_1_3151327_3152409